L_lactis_NZ9000 (DriesClose/Validation-PaRMMoSaHN): L-threonine degradation V
Organism: an organism or community that the file does not name
5 reactions and 5 genes.

reaction | equation | compartment | EC | gene rule | PMID
L-serine ammonia-lyase | L-Serine -> Pyruvate + NH3 | cytosol | 4.3.1.19, 4.2.1.16 | KDHFCO_09000 and KDHFCO_09005 | -
L-threonine ammonia-lyase (2-oxobutanoate-forming) | L-Threonine -> NH3 + 2-Oxobutyrate | cytosol | 4.3.1.19, 4.2.1.16 | KDHFCO_06675 | -
3-methyl-2-oxobutanoate:NAD+ oxidoreductase (CoA-mehtylpropanoylating) | NAD + CoA + 3-Methyl-2-oxobutanoate -> CO2 + NADH + Isobutyryl-CoA | cytosol | 1.2.1.25 | KDHFCO_00395 and KDHFCO_00400 | -
4-methyl-2-oxopentanoate:NAD+ oxidoreductase (CoA-mehtylpropanoylating) | NAD + CoA + 4MOP -> CO2 + NADH + Isovaleryl-CoA | cytosol | 1.2.1.25 | KDHFCO_00395 and KDHFCO_00400 | -
(S)-3-methyl-2-oxopentanoate:NAD+ 2-oxidoreductase (CoA-methylbutanoylating) | NAD + CoA + 3MOP -> CO2 + NADH + 2-Methylbutyryl-CoA | cytosol | 1.2.1.25 | KDHFCO_00395 and KDHFCO_00400 | -

Genes: KDHFCO_09000, KDHFCO_09005, KDHFCO_06675, KDHFCO_00395, KDHFCO_00400